1261636.0 (lanl/friendlyNets): Vitamin B6 metabolism
Organism: Anaerostipes sp. 494a
6 reactions and 5 genes.
The model file names no subsystems; reactions are grouped by the subsystem or pathway that their identifiers have in BiGG, VMH, KEGG or MetaCyc, so a group may be only a fragment of its pathway.

1. ATP:pyridoxal 5'-phosphotransferase, EC 2.7.1.35
   Pyridoxal + ATP → Pyridoxal phosphate + ADP + H+  (cytosol)
   Genes: WP_075760155.1

2. O-Phospho-4-hydroxy-L-threonine phospho-lyase (adding water), EC 4.2.3.1
   4-(Phosphonooxy)-threonine + H2O → 4-Hydroxy-L-threonine + Phosphate  (cytosol)
   Genes: WP_075759135.1

3. ATP:pyridoxine 5'-phosphotransferase, EC 2.7.1.-, 2.7.1.35
   Pyridoxol + ATP → Pyridoxine phosphate + ADP + H+  (cytosol)
   Genes: WP_075760155.1

4. ATP:pyridoxal 5'-phosphotransferase, EC 2.7.1.35
   PM + ATP → Pyridoxamine phosphate + ADP + H+  (cytosol)
   Genes: WP_075760155.1

5. Pyridoxal 5-phosphate synthase
   L-Glutamine + Glyceraldehyde3-phosphate + D-Ribulose5-phosphate → 3 H2O + Phosphate + Pyridoxal phosphate + L-Glutamate + H+  (cytosol)
   Genes: WP_075759567.1 or WP_075759568.1

6. O-Phospho-4-hydroxy-L-threonine:2-oxoglutarate aminotransferase, EC 2.6.1.52
   2-Oxoglutarate + 4-(Phosphonooxy)-threonine ⇌ 2-Oxo-3-hydroxy-4-phosphobutanoate + L-Glutamate  (cytosol)
   Genes: WP_075758881.1

Genes: WP_075760155.1, WP_075759135.1, WP_075759567.1, WP_075759568.1, WP_075758881.1